Reactions with no subsystem in Francisella tularensis subsp. tularensis
Subsystem of 119856.8 (emmamglass/PATHGENN), a genome-scale metabolic model of Francisella tularensis subsp. tularensis. It holds 94 reactions and 81 genes.
Identifiers like bvs:BARVI_00680 are KEGG genes, often of other species, which seem to stand in for this genome's matching genes.

reaction | equation | compartment | EC | gene rule | PMID
Glycodeoxycholate amidohydrolase | Glycodeoxycholate + H2O <-> Deoxycholate + Glycine | cytosol | 3.5.1.24 | bvs:BARVI_00680 or nsa:Nitsa_1273 or mey:TM49_20510 | -
Protein biosynthesis | 0.5 L-Alanine + 0.25 L-Arginine + 0.5 L-Asparagine + 0.5 L-Aspartate + 0.05 L-Cysteine + 0.25 L-Glutamine + 0.5 L-Glutamate + 0.5 Glycine + 0.05 L-Histidine + 0.5 L-Isoleucine + 0.5 L-Leucine + 0.5 L-Lysine + 0.25 L-Methionine + 0.5 L-Phenylalanine + 0.25 L-Proline + 0.5 L-Serine + 0.5 L-Threonine + 0.05 L-Tryptophan + 0.25 L-Tyrosine + 0.5 L-Valine + H2O + 20 ATP -> Protein biosynthesis + 20 ADP + 20 Phosphate | cytosol | - | - | -
Biomass Reaction | 0.4 Protein biosynthesis + 0.15 RNA transcription + 0.05 DNA replication + 0.05 Lipid + 0.2 Cofactor Pool + 20 H2O + 20 ATP -> Biomass + 20 ADP + 20 Phosphate | cytosol | - | - | -
Taurodeoxycholate amidohydrolase | Taurodeoxycholate + H2O <-> Taurine + Deoxycholate | cytosol | 3.5.1.24 | bvs:BARVI_00680 or nsa:Nitsa_1273 or mey:TM49_20510 | -
N-Acetylmuramoyl-Ala amidohydrolase | N-Acetylmuramoyl-Ala + H2O <-> N-Acetyl-D-muramoate + L-Alanine | cytosol | 3.5.1.28 | btf:YBT020_06015 or rua:D1823_01155 | -
Udp Glucose Nad 6 Oxidoreductase | UDP-glucose + H2O + NAD -> UDPglucuronate + NADH + 4 H+ | cytosol | - | apr:Apre_1256 or fty:CH70_710 | -
[enzyme]-S-sulfanylcysteine:tRNA-uridine sulfurtransferase(ATP-hydrolysing) | tRNA uridine + C15812 + ATP <-> tRNA containing s2U + C15811 + PPi + AMP | cytosol | 2.8.1.4 | ftd:AS84_606 | -
Cytochrome C Oxidase | 4 Cytochrome c2+ + O2 + 4 H+ <-> 4 Cytochrome c3+ + 2 H2O | cytosol | 1.7.2.1, 1.9.3.1 | bgo:BM43_1044 | -
Methanol Hydrogen Peroxide Oxidoreductase | H2O2 + Methanol -> Formaldehyde + 2 H2O | cytosol | 1.11.1.21, 1.11.1.6, 1.11.1.7 | ftd:AS84_42 | -
Monocarboxylic acid amide amidohydrolase | Monocarboxylic acid amide + H2O <-> Carboxylic acid + NH3 | cytosol | 3.5.1.4 | lagg:B0E33_10030 or vei:Veis_0353 | -
L-Serine hydro-lyase (adding homocysteine) | Selenohomocysteine + L-Serine <-> Selenocystathionine + H2O | cytosol | 4.2.1.22 | ftl:FTL_1174 | -
ATP:N-acetyl-D-glucosamine 1-phosphotransferase | N-Acetyl-beta-D-glucosamine + ATP <-> 2-acetamido-2-deoxy-1-O-phosphonato-alpha-D-glucopyranose + ADP + H+ | cytosol | 2.7.1.162 | labr:CHH27_22135 | -
(S)-2-Acetolactate pyruvate-lyase (carboxylating) | Pyruvate + 2-Hydroxyethyl-ThPP <-> (2S)-2-hydroxy-2-methyl-3-oxobutanoate + TPP | cytosol | 2.2.1.6 | ftn:FTN_1042 or ftu:FTT_0642 | -
(S)-2-Aceto-2-hydroxybutanoate pyruvate-lyase (carboxylating) | 2-Oxobutyrate + 2-Hydroxyethyl-ThPP <-> 2-Aceto-2-hydroxybutanoate + TPP | cytosol | 2.2.1.6 | ftn:FTN_1042 or ftu:FTT_0642 | -
2-Acetolactate pyruvate-lyase (carboxylating) | Pyruvate + 2-Hydroxyethyl-ThPP <-> TPP + ALCTT | cytosol | 2.2.1.6 | ftn:FTN_1042 or ftu:FTT_0642 | -
3'-Phosphoadenylylsulfate:phenol sulfotransferase | 3-phosphoadenylylsulfate + Phenol -> Arylsulfate + Adenosine 3-5-bisphosphate + H+ | cytosol | 2.8.2.1 | mmt:Metme_3623 | -
3'(2'),5'-BISPHOSPHATE-NUCLEOTIDASE-RXN | H2O + Adenosine 3-5-bisphosphate -> Phosphate + AMP | cytosol | 3.1.3.7 | dal:Dalk_2742 | -
menaquinol:O2 oxidoreductase (H+-transporting) | 2 Menaquinol + O2 <-> 2 mql7 + 2 H2O | cytosol | 1.10.3.12 | tvu:AB849_008550 or tvu:AB849_008545 or pjd:Pjdr2_0127 or bmd:BMD_1861 | -
rxn03431 | NA 1986 + Pyrroloquinoline-quinone -> PQQH2 + 2-Propyn-1-al | cytosol | 1.1.2.8 | mars:A8C75_12620 | -
2-Propyn-1-al:NAD+ oxidoreductase | H2O + NAD + 2-Propyn-1-al <-> Propynoate + NADH + 2 H+ | cytosol | 1.2.1.3 | ftd:AS84_1566 | -
Histidinol dehydrogenase | H2O + 2 NAD + L-Histidinol <-> 2 NADH + 3 H+ + L-Histidine | cytosol | 1.1.1.23 | ndo:DDD_0606 | -
Nicotinate Nucleotide Pyrophosphate Phosphoribosyltransferase Carboxylating | 3 Quinolinate + H+ + 5 PRPP -> 13 CO + 3 Nicotinate ribonucleotide + 6 PPi | cytosol | - | ftd:AS84_1849 | -
dTDPglucose 4-epimerase | dTDPglucose <-> dTDP-galactose | cytosol | 5.1.3.2 | ftu:FTT_1462c or fty:CH70_711 or fty:CH70_706 or nmr:Nmar_0168 or trl:A3L10_08850 | -
NADH:(quinone-acceptor) oxidoreductase | Vitamin K + NADH + H+ <-> Reduced Vitamin K + NAD | cytosol | 1.6.5.2 | dat:HRM2_16600 or ftn:FTN_0186 or esj:SJ05684_b55300 or est:DN752_04175 or ftn:FTN_1280 | -
4-Carboxy-2-oxo-3-hexenedioate delta2,delta4-2-oxo,delta3-isomerase | 4-Carboxy-2-oxo-3-hexenedioate <-> 4-Carboxy-2-hydroxyhexa-2,4-dienedioate | cytosol | 5.3.3.10 | nba:CUN60_02350 | -
Dihydrolipoamide Dehydrogenase | NAD + Dihydrolipoamide <-> NADH + H+ + Lipoamide | cytosol | 1.8.1.4 | ftd:AS84_1013 or strs:SSAL8618_03795 | -
PYRUVATEDECARB-RXN | Lipoamide + Pyruvate + H+ -> CO2 + S-Acetyldihydrolipoamide | cytosol | 1.2.4.1 | ftd:AS84_1011 | -
3-Methyl-2-Oxobutanoate:Lipoamide Oxidoreductase(Decarboxylating And Acceptor-2-Methylpropanoylating) | 3-Methyl-2-oxobutanoate + H+ + Lipoamide -> S-(2-Methylpropionyl)-dihydrolipoamide + CO2 | cytosol | 1.2.4.4 | phm:PSMK_10410 | -
2-oxoisovalerate dehydrogenase, putative / 3-methyl-2-oxobutanoate dehydrogenase, putative / branched-chain alpha-keto acid dehydrogenase E1 alpha subunit, putative | 2-Oxo-3-methylvalerate + H+ + Lipoamide <-> S-(2-Methylbutanoyl)-dihydrolipoamide + CO2 | cytosol | 1.2.4.4 | phm:PSMK_10410 | -
Fructokinase | ATP + D-Fructose <-> D-fructose-6-phosphate + ADP + H+ | cytosol | 2.7.1.1, 2.7.1.4 | ftm:FTM_1345 | -
Pled | 2 GTP <-> cdiGMP + 2 PPi + 2 H+ | cytosol | 2.7.7.65 | elim:B2M23_04980 or pep:AQ505_20000 or mpy:Mpsy_3013 or tjr:TherJR_1765 or jas:FJQ89_27405 or mpy:Mpsy_1340 or raf:RAF_ORF0298 | -
(FeFe)-hydrogenase | 2 H+ + 2 Reducedferredoxin <-> 2 Oxidizedferredoxin + H2 | cytosol | 1.12.7.2, 1.12.99.- | thg:TCELL_1277 or barc:AOA65_1904 or cpo:COPRO5265_0933 | -
E 4 Hydroxy 3 Methylbut 2 En 1 Yl Diphosphate Oxidized Ferredoxin Oxidoreductase Hydrating | 10 H+ + 5 2-C-methyl-D-erythritol2-4-cyclodiphosphate + 2 Reducedferredoxin <-> 5 H2O + 5 1-Hydroxy-2-methyl-2-butenyl 4-diphosphate + 2 Oxidizedferredoxin | cytosol | - | - | -
Zeta Carotene Hydrogen Donor Oxygen Oxidoreductase | Neurosporene + H2 -> zeta-Carotene | cytosol | - | falb:HYN59_11345 | -
rxn41598_c | 40 H2O + 40 ATP + N2 + 12 Reduced-ferredoxins <-> 40 ADP + 40 Phosphate + 2 NH3 + 26 H+ + 3 H2 + 12 Oxidized-ferredoxins | cytosol | 1.18.6.2 | - | -
Aconitate Hydratase, Glyoxysome | Citrate <-> Isocitrate | cytosol | 4.2.1.3 | ftd:AS84_867 | -
Reduced-Riboflavin:Nad+ Oxidoreductase | NADH + 2 H+ + Riboflavin <-> Reduced riboflavin + NAD | cytosol | 1.5.1.30, 1.5.1.41 | lcr:LCRIS_01859 | -
Fadh2:Nad+ Oxidoreductase | NADH + FAD + H+ <-> NAD + FADH2 | cytosol | 1.5.1.37 | lcr:LCRIS_01859 | -
UDP-N-acetyl-D-glucosamine:protein-O-beta-N-acetyl-D-glucosaminyl transferase | [Protein]-L-serine + UDP-N-acetylglucosamine <-> [Protein]-3-O-(N-acetyl-D-glucosaminyl)-L-serine + UDP | cytosol | 2.4.1.255 | pus:CKA81_03205 or mana:MAMMFC1_02625 | -
Atp:L-Selenomethione S-Adenosyltransferase | Selenomethionine + H2O + ATP <-> Se-Adenosylselenomethionine + Phosphate + PPi + H+ | cytosol | 2.5.1.6 | ftl:FTL_1739 | -
(5-L-Glutamyl)-Peptide:Se-Methylselenocysteine 5-Glutamyltransferase | Se-Methylselenocysteine + (5-L-Glutamyl)-peptide <-> 5-L-Glutamyl-Se-methylselenocysteine + Peptide | cytosol | 2.3.2.2 | fty:CH70_773 or ftr:NE061598_06840 | -
gamma-glutamyltranspeptidase family protein | Leukotriene C4 + H2O <-> LTD4 + 2-Aminoglutaric acid | cytosol | 2.3.2.2 | fty:CH70_773 or ftr:NE061598_06840 | -
Gamma Glutamyl Beta Aminopropiononitrile Amidohydrolase | 2-Aminoglutaric acid + H+ + L-3-Cyanoalanine -> gamma-Glutamyl-3-aminopropiononitrile + H2O + CO2 | cytosol | - | fty:CH70_773 or ftr:NE061598_06840 | -
glutathione-disulfide reductase | NADH + H+ + Oxidized glutathione <-> NAD + 2 GSH | cytosol | 1.8.1.7 | ftd:AS84_1706 | -
tRNA-guanine:queuine tRNA-ribosyltransferase | Base Q + tRNA guanine <-> tRNA queuine + Guanine | cytosol | 2.4.2.29 | psf:PSE_3210 or ftn:FTN_1100 | -
tRNA containing 5-carboxymethylaminomethyl-2-thiouridine:oxygenoxidoreductase | tRNA containing cnm5s2U + H2O + O2 <-> tRNA containing 5-aminomethyl-2-thiouridine + H2O2 + Glyoxalate | cytosol | 1.5.3.- | fpt:BZ13_53 or nba:CUN60_06555 | -
S-adenosyl-L-methionine:tRNA 5-methylaminomethyl-2-thiouridinemethyltransferase | tRNA containing 5-aminomethyl-2-thiouridine + S-Adenosyl-L-methionine <-> tRNA containing 5-methylaminomethyl-2-thiouridylate + S-Adenosyl-homocysteine + H+ | cytosol | 2.1.1.61 | fpt:BZ13_53 or nba:CUN60_06555 | -
ATP:adenylylsulfate 3'-phosphotransferase | ATP + Adenylylselenate <-> 3'-Phosphoadenylylselenate + ADP + H+ | cytosol | 2.7.1.25 | ftd:AS84_1606 or pmob:HG718_01310 or bja:bll1475 or brk:CWS35_01960 | -
CTP:tRNA cytidylyltransferase | tRNA with a 3' cytidine + CTP <-> tRNA with a 3' CC + PPi + H+ | cytosol | 2.7.7.72 | ftd:AS84_886 | -
ATP:tRNA adenylyltransferase | tRNA with a 3' CC + ATP <-> tRNA with a 3' CCA end + PPi + H+ | cytosol | 2.7.7.72 | ftd:AS84_886 | -
4-(phosphonooxy)threonine:NAD oxidoreductase | NAD + 4-(Phosphonooxy)-threonine -> NADH + CO2 + 3-Amino-2-oxopropyl phosphate | cytosol | 1.1.1.262 | rhj:HZY79_12550 | -
Purine-Nucleoside:Phosphate Ribosyltransferase | Purine + Ribose 1-phosphate -> Nebularine + Phosphate | cytosol | 2.4.2.1 | ftn:FTN_0669 | -
rxn03282 | 5beta-Cholestane-3alpha,7alpha,26-triol + NAD <-> NADH + H+ + 3alpha,7alpha-Dihydroxy-5beta-cholestan-26-al | cytosol | 1.1.1.1 | efa:EF0111 | -
3alpha,7alpha-Dihydroxy-5beta-cholestan-26-al:NAD+ oxidoreductase | 3alpha,7alpha-Dihydroxy-5beta-cholestan-26-al + H2O + NAD <-> 3alpha,7alpha-Dihydroxy-5beta-cholestanate + NADH + 2 H+ | cytosol | 1.2.1.3 | ftd:AS84_1566 | -
Protein N6 Octanoyl Lysine Sulfur Sulfurtransferase | 2 S + S-Adenosyl-L-methionine + Protein N6-(octanoyl)lysine <-> L-Methionine + H+ + 5'-Deoxyadenosine + Protein N6-(lipoyl)lysine | cytosol | - | ftd:AS84_1494 | -
1.3.1.10-RXN | Acyl-[acyl-carrier protein] + NADP <-> trans-2,3-Dehydroacyl-[acyl-carrier protein] + NADPH + H+ | cytosol | 1.3.1.10, 1.3.1.104, 1.3.1.39 | ftn:FTN_1228 | -
4-amino-4-deoxy-alpha-L-arabinopyranosyl ditrans,octacis-undecaprenyl phosphate:KDO2-lipid A 4-amino-4-deoxy-alpha-L-arabinopyranosyltransferase | kdo2-lipid a + Undecaprenyl phosphate alpha-L-Ara4N <-> alpha-Kdo-(2->4)-alpha-Kdo-(2->6)-[4-P-L-Ara4N]-lipid A + (2Z,6Z,10Z,14Z,18Z,22Z,26Z,30Z,34E,38E)-3,7,11,15,19,23,27,31,35,39,43-undecamethyltetratetraconta-2,6,10,14,18,22,26,30,34,38,42-undecaen-1-yl phosphate | cytosol | 2.4.2.43 | geo:Geob_1553 | -
UDP-glucose:ditrans,octacis-undecaprenyl-phosphate glucose phosphotransferase | (2Z,6Z,10Z,14Z,18Z,22Z,26Z,30Z,34E,38E)-3,7,11,15,19,23,27,31,35,39,43-undecamethyltetratetraconta-2,6,10,14,18,22,26,30,34,38,42-undecaen-1-yl phosphate + UDP-glucose <-> alpha-D-Glucopyranosyl-diphospho-ditrans,octacis-undecaprenol + UMP | cytosol | 2.7.8.31 | pbor:BSF38_00473 or bbt:BBta_1068 | -
Undecaprenyl Phosphate-Alpha-L-Ara4N Transferase | Lipid IV(A) + Undecaprenyl phosphate alpha-L-Ara4N <-> Lipid IIA + (2Z,6Z,10Z,14Z,18Z,22Z,26Z,30Z,34E,38E)-3,7,11,15,19,23,27,31,35,39,43-undecamethyltetratetraconta-2,6,10,14,18,22,26,30,34,38,42-undecaen-1-yl phosphate | cytosol | 2.4.2.43 | geo:Geob_1553 | -
Undecaprenyl Phosphate-Alpha-L-Ara4N Transferase | kdo2-lipid iva + Undecaprenyl phosphate alpha-L-Ara4N <-> 4'-alpha-L-Ara4N-alpha-KDO-(2->4)-alpha-KDO-(2->6)-lipid IVA + (2Z,6Z,10Z,14Z,18Z,22Z,26Z,30Z,34E,38E)-3,7,11,15,19,23,27,31,35,39,43-undecamethyltetratetraconta-2,6,10,14,18,22,26,30,34,38,42-undecaen-1-yl phosphate | cytosol | 2.4.2.43 | geo:Geob_1553 | -
diacylglycerol kinase (n-C14:0) | 1,2-Diacyl-sn-glycerol ditetradecanoyl + ATP <-> 1,2-ditetradecanoyl-sn-glycerol 3-phosphate + ADP | cytosol | 2.7.1.107 | - | -
1-tetradecanoyl-sn-glycerol 3-phosphate O-acyltransferase (n-C14:0) | 1-tetradecanoyl-sn-glycerol 3-phosphate + H+ + Myristoyl-ACP <-> 1,2-ditetradecanoyl-sn-glycerol 3-phosphate + ACP | cytosol | 2.3.1.51 | - | -
glycerol-3-phosphate acyltransferase (C14:0) | Glycerol-3-phosphate + Myristoyl-ACP <-> 1-tetradecanoyl-sn-glycerol 3-phosphate + ACP | cytosol | 2.3.1.15 | - | -
acetate:[acyl-carrier-protein] ligase (AMP-forming) | ATP + Acetate + ACP <-> PPi + AMP + H+ + Acetyl-ACP | cytosol | 6.2.1.35 | - | -
CDP-diacylglycerol synthetase (n-C14:0) | CTP + 1,2-ditetradecanoyl-sn-glycerol 3-phosphate <-> CDP-1,2-ditetradecanoylglycerol + PPi + H+ | cytosol | 2.7.7.41 | - | -
Phosphatidylglycerol synthase (n-C14:0) | Glycerol-3-phosphate + CDP-1,2-ditetradecanoylglycerol <-> CMP + Phosphatidylglycerophosphate ditetradecanoyl | cytosol | 2.7.8.5 | - | -
Lipid composition | 0.005 Phosphatidylglycerophosphate ditetradecanoyl + 0.005 Phosphatidylglycerophosphate dihexadecanoyl + 0.005 Phosphatidylglycerol dioctadecanoyl + 0.005 Diglucosyl-1,2 dipalmitoylglycerol + 0.005 Diglucosyl-1,2 dimyristoylglycerol + 0.005 Monoglucosyl-1,2 dipalmitoylglycerol + 0.005 Monoglucosyl-1,2 dimyristoylglycerol -> Lipid | cytosol | - | - | -
Sodium Pump | H2O [extracellular] + 2 K+ [extracellular] + ATP [cytosol] + 3 Na+ [extracellular] <-> 2 K+ [cytosol] + ADP [cytosol] + Phosphate [cytosol] + H+ [cytosol] + 3 Na+ [cytosol] | several | 3.6.3.9, 7.2.2.l | - | -
DNA replication | dATP + 0.5 dCTP + TTP + 0.5 dGTP + 4 ATP + H2O -> DNA replication + 4 ADP + 4 Phosphate + PPi | cytosol | - | - | -
phosphoribosylaminoimidazole carboxylase (ATP-dependent) | H2O + ATP + CO2 + AIR -> ADP + Phosphate + 2 H+ + 5'-Phosphoribosyl-4-carboxy-5-aminoimidazole | cytosol | - | - | -
Cofactor Pool | 0.005 Ca2+ + 0.005 BIOT + 0.005 PAN + 0.005 Pyridoxol + 0.005 Folate + 0.005 Nicotinamide + 0.005 ABEE + 0.005 Riboflavin + 0.005 Thiamin + 0.005 Co2+ + 0.005 Mn2+ + 0.005 Mg + 0.005 Na+ + 0.005 Fe2+ + 0.005 K+ + 0.005 Cl- + 0.005 Acetyl-CoA + 0.0005 CoA + 0.0005 FAD + 0.005 NAD + 0.005 NADH + 0.005 NADP + 0.005 NADPH + 0.005 ATP + 0.005 ADP + 0.5 Phosphate + 0.005 PPi + 0.005 GTP + 0.005 GDP -> Cofactor Pool | cytosol | - | - | -
palmitoyl-UDP-glucosyltransferase (monoglucosyl) | 1,2-Diacyl-sn-glycerol dihexadecanoyl + UDP-glucose <-> UDP + Monoglucosyl-1,2 dipalmitoylglycerol | cytosol | - | - | -
palmitoyl-UDP-glucosyltransferase (diglucosyl) | Monoglucosyl-1,2 dipalmitoylglycerol + UDP-glucose <-> Diglucosyl-1,2 dipalmitoylglycerol + UDP | cytosol | - | - | -
RNA transcription | 0.5 CTP + 0.5 UTP + 2 ATP + 0.5 GTP + H2O -> RNA transcription + 2 ADP + 2 Phosphate + PPi | cytosol | - | - | -
Fatty acid oxidation (n-C16:0) | 7 NADH + PPi + AMP + 8 Acetyl-CoA + 8 H+ + 7 FADH2 -> 7 H2O + ATP + 7 NAD + 8 CoA + 7 FAD + Palmitate | cytosol | - | - | -
Phospholipase A1 (phosphatidate, n-C16:0) (periplasm) | 1,2-dihexadecanoyl-sn-glycerol 3-phosphate + H2O <-> 2-hexadecanoyl-sn-glycerol 3-phosphate + H+ + Palmitate | cytosol | 3.1.1.32 | - | -
Lysophospholipase L2 (2-acylglycerophosphotidate, n-C16:0) | H2O + 2-hexadecanoyl-sn-glycerol 3-phosphate <-> 2 H+ + Glycerol-3-phosphate + Palmitate | cytosol | 3.1.1.5 | - | -
Phosphatidylglycerol synthase (n-C16:0) | CDP-1,2-dihexadecanoylglycerol + Glycerol-3-phosphate <-> Phosphatidylglycerophosphate dihexadecanoyl + CMP | cytosol | 2.7.8.5 | - | -
Lysophospholipase L2 (2-acylglycerophosphotidate, n-C18:0) | 2-octadecanoyl-sn-glycerol 3-phosphate + H2O <-> ocdca + 2 H+ + Glycerol-3-phosphate | cytosol | 3.1.1.5 | - | -
Phospholipase A1 (phosphatidate, n-C18:0) (periplasm) | 1,2-dioctadecanoyl-sn-glycerol 3-phosphate + H2O <-> H+ + ocdca + 2-octadecanoyl-sn-glycerol 3-phosphate | cytosol | 3.1.1.32 | - | -
2-Methylpropanoyl-CoA CoA-carbonylmutase | Isobutyryl-CoA <-> Butyryl-CoA | cytosol | 5.4.99.13 | - | -
myristoyl-UDP-glucosyltransferase (monoglucosyl) | UDP-glucose + 1,2-Diacyl-sn-glycerol ditetradecanoyl <-> UDP + Monoglucosyl-1,2 dimyristoylglycerol | cytosol | - | - | -
myristoyl-UDP-glucosyltransferase (diglucosyl) | Monoglucosyl-1,2 dimyristoylglycerol + UDP-glucose <-> Diglucosyl-1,2 dimyristoylglycerol + UDP | cytosol | - | - | -
protoporphyrinogen oxidase (anaerobic) | 3 Fumarate + ProtoporphyrinogenIX <-> 3 Succinate + Protoporphyrin | cytosol | 1.3.3.4 | - | -
HOMOSERDEAM-RXN | L-Homoserine -> NH3 + 2-Oxobutyrate | cytosol | 4.4.1.1 | - | -
diacylglycerol kinase (n-C16:0) | ATP + 1,2-Diacyl-sn-glycerol dihexadecanoyl <-> ADP + 1,2-dihexadecanoyl-sn-glycerol 3-phosphate | cytosol | 2.7.1.107 | - | -
CDP-diacylglycerol synthetase (n-C16:0) | CTP + 1,2-dihexadecanoyl-sn-glycerol 3-phosphate <-> PPi + H+ + CDP-1,2-dihexadecanoylglycerol | cytosol | 2.7.7.41 | - | -
Fatty acid oxidation (octadecanoate) | 8 NADH + PPi + AMP + 9 Acetyl-CoA + 9 H+ + 8 FADH2 -> 8 H2O + ATP + 8 NAD + 9 CoA + 8 FAD + ocdca | cytosol | - | - | -
Hydrogen selenide:NADP+ oxidoreductase | 3 H2O + 3 NADPH + Selenide <-> 3 NADP + 10 H+ + Selenite | cytosol | 1.8.1.2 | - | -
rxn40643_c | 4 O2 + 2 L-Arginine + 4 H+ + 3 Reduced-flavodoxins <-> 4 H2O + 2 Citrulline + 2 NO + 3 Oxidized-flavodoxins | cytosol | 1.14.14.47 | - | -
Acetyl-Coa Carboxylase (Biotin-Dependent) | Carboxybiotin-carboxyl-carrier protein + Acetyl-CoA <-> Holo-[carboxylase] + Malonyl-CoA | cytosol | 6.4.1.2 | ftq:RO31_0402 or ftd:AS84_994 | -
biotin carboxylase | ATP + H2CO3 + Holo-[carboxylase] <-> ADP + Phosphate + H+ + Carboxybiotin-carboxyl-carrier protein | cytosol | 6.3.4.14 | ftn:FTN_0564 | -
cardiolipin synthase (periplasmic, n-C18:0) | 2 Phosphatidylglycerol dioctadecanoyl <-> cardiolipin tetraoctadecanoyl + Glycerol | cytosol | - | - | -
cardiolipin hydrolase (periplasm, n-C18:0) | cardiolipin tetraoctadecanoyl + H2O <-> 1,2-dioctadecanoyl-sn-glycerol 3-phosphate + Phosphatidylglycerol dioctadecanoyl | cytosol | - | - | -

Genes: bvs:BARVI_00680, nsa:Nitsa_1273, mey:TM49_20510, btf:YBT020_06015, rua:D1823_01155, apr:Apre_1256, fty:CH70_710, ftd:AS84_606, bgo:BM43_1044, ftd:AS84_42, lagg:B0E33_10030, vei:Veis_0353, ftl:FTL_1174, labr:CHH27_22135, ftd:AS84_1011, ftn:FTN_1042, ftu:FTT_0642, mmt:Metme_3623, tvu:AB849_008550, tvu:AB849_008545, pjd:Pjdr2_0127, bmd:BMD_1861, mars:A8C75_12620, ndo:DDD_0606, ftd:AS84_1849, ftu:FTT_1462c, fty:CH70_711, fty:CH70_706, nmr:Nmar_0168, trl:A3L10_08850, dat:HRM2_16600, ftn:FTN_0186, esj:SJ05684_b55300, est:DN752_04175, ftn:FTN_1280, ftq:RO31_0402, ftd:AS84_994, nba:CUN60_02350, ftd:AS84_1013, strs:SSAL8618_03795, ftm:FTM_1345, phm:PSMK_10410, elim:B2M23_04980, pep:AQ505_20000, mpy:Mpsy_3013, tjr:TherJR_1765, jas:FJQ89_27405, mpy:Mpsy_1340, raf:RAF_ORF0298, thg:TCELL_1277, barc:AOA65_1904, cpo:COPRO5265_0933, ftd:AS84_867, falb:HYN59_11345, pbor:BSF38_00473, bbt:BBta_1068, lcr:LCRIS_01859, ftd:AS84_1566, pus:CKA81_03205, mana:MAMMFC1_02625, ftl:FTL_1739, fty:CH70_773, ftr:NE061598_06840, ftn:FTN_0564, ftd:AS84_1706, psf:PSE_3210, ftn:FTN_1100, fpt:BZ13_53, nba:CUN60_06555, dal:Dalk_2742, ftd:AS84_1606, pmob:HG718_01310, bja:bll1475, brk:CWS35_01960, ftd:AS84_886, rhj:HZY79_12550, ftn:FTN_0669, efa:EF0111, ftd:AS84_1494, ftn:FTN_1228, geo:Geob_1553